Starch and sucrose metabolism in Gardnerella vaginalis
Subsystem of 2702.506 (emmamglass/bacterialvaginosis_interactions), a genome-scale metabolic model of Gardnerella vaginalis. It holds 9 reactions and 14 genes.
The model file names no subsystems; reactions are grouped by the subsystem or pathway that their identifiers have in BiGG, VMH, KEGG or MetaCyc, so a group may be only a fragment of its pathway.
Identifiers like gvh:HMPREF9231_1311 are KEGG genes, often of other species, which seem to stand in for this genome's matching genes.

1. 1,4-alpha-D-Glucan:orthophosphate alpha-D-glucosyltransferase, EC 2.4.1.1
   Glucose-1-phosphate + Amylose <-> Starch + Phosphate  (cytosol)
   Genes: gvh:HMPREF9231_1311 or gvg:HMPREF0421_21227 or gvg:HMPREF0421_20237 or gvh:HMPREF9231_0024 or ppac:PAP_09225 or gvg:HMPREF0421_21288

2. maltose glucohydrolase, EC 3.2.1.20
   Maltose + H2O <-> 2 ALPHA-D-GLUCOSE  (cytosol)
   Genes: bfr:BF1397 or ane:AN27039_2097 or aft:BBF96_01660

3. R06088, EC 3.2.1.20, 3.2.1.26, 3.2.1.48
   H2O + Sucrose <-> FRUCTOSE + ALPHA-D-GLUCOSE  (cytosol)
   Genes: bfr:BF1397 or ane:AN27039_2097 or aft:BBF96_01660

4. Isomaltose 6-alpha-D-glucanohydrolase, EC 3.2.1.10
   Brachiose + H2O <-> beta-D-Glucose + ALPHA-D-GLUCOSE  (cytosol)
   Genes: gvh:HMPREF9231_0082

5. Cellobiose Glucohydrolase, EC 3.2.1.21
   CELB + H2O <-> 2 beta-D-Glucose  (cytosol)
   Genes: noa:BKM31_32915

6. Hexokinase, EC 2.7.1.1, 2.7.1.4
   ATP + FRUCTOSE <-> ADP + H+ + 6-O-phosphonato-beta-D-fructofuranose  (cytosol)
   Genes: gvh:HMPREF9231_0350

7. beta-D-Glucose 1-phosphate 1,6-phosphomutase, EC 5.4.2.6
   beta-D-Glucose 1-phosphate <-> beta-D-Glucose 6-phosphate  (cytosol)
   Genes: aarg:Aargi30884_05980

8. Maltose alpha-D-glucosylmutase, EC 5.4.99.16
   Maltose <-> TRHL  (cytosol)
   Genes: gvh:HMPREF9231_1307

9. D-Glucoside glucohydrolase, EC 3.2.1.21
   D-Glucoside + H2O <-> ROH + D-Glucose  (cytosol)
   Genes: noa:BKM31_32915